One subsystem of Generated by homology with MetaCyc database (JunGeng/Microbiota-D3), a genome-scale metabolic model of Anaerostipes caccae L1-92: 3 reactions and 3 genes.

1. UDP-N-acetylglucosamine 1-carboxyvinyltransferase;UDP-N-acetylglucosamine enolpyruvyl transferase, EC 2.5.1.7
   phosphoenolpyruvate + UDP-N-acetyl-alpha-D-glucosamine => phosphate + UDP-N-acetyl-alpha-D-glucosamine-enolpyruvate  (system)
   Genes: WP_039946944.1
   Rhea 18682; KEGG R00660

2. UDP-N-acetylenolpyruvylglucosamine reductase;UDP-N-acetylenolpyruvoylglucosamine reductase, EC 1.3.1.98
   NADPH + H+ + UDP-N-acetyl-alpha-D-glucosamine-enolpyruvate => NADP+ + UDP-N-acetyl-alpha-D-muramate  (system)
   Genes: WP_006566142.1
   Rhea 12250; KEGG R03192

3. UDP-N-acetylmuramoyl-L-alanyl-D-glutamatemdash2,6-diaminopimelate ligase;UDP-N-acetylmuramoyl-L-alanyl-D-glutamate--2,6-diaminopimelate ligase, EC 6.3.2.13
   ATP + meso-diaminopimelate + UDP-N-acetyl-alpha-D-muramoyl-L-alanyl-D-glutamate => ADP + H+ + phosphate + UDP-N-acetyl-alpha-D-muramoyl-L-alanyl-gamma-D-glutamyl-meso-2,6-diaminopimelate  (system)
   Genes: LCQ53_RS13630 [WP_006567373.1]
   Rhea 23677; KEGG R02788

Genes: WP_006566142.1, WP_039946944.1, LCQ53_RS13630

Subsystem: UDP-N-acetylmuramoyl-pentapeptide biosynthesis III (meso-diaminopimelate containing)